Glycolysis / Gluconeogenesis in an organism or community that the file does not name
Subsystem of model_1 (rafaefarrukh/BSc_Thesis), a genome-scale metabolic model of an organism or community that the file does not name. It holds 23 reactions and 38 genes.
The model file names no subsystems; reactions are grouped by the subsystem or pathway that their identifiers have in BiGG, VMH, KEGG or MetaCyc, so a group may be only a fragment of its pathway.

1. Alcohol dehydrogenase (ethanol, NADP), EC 1.1.1.1, 1.1.1.184, 1.1.1.2, 1.1.1.21, 1.1.1.71
   Ethanol + NADP+ <-> Acetaldehyde + H+ + NADPH  (cytosol)
   Genes: BHNFPM_00823 or BHNFPM_00840

2. Enolase, EC 4.2.1.11
   D-Glycerate 2-phosphate <-> H2O + Phosphoenolpyruvate  (cytosol)
   Genes: BHNFPM_03655

3. Pyruvate kinase, EC 2.7.1.40
   ADP + H+ + Phosphoenolpyruvate -> ATP + Pyruvate  (cytosol)
   Genes: BHNFPM_03214

4. L-lactate dehydrogenase, EC 1.1.1.27
   L-Lactate + NAD+ <-> H+ + NADH + Pyruvate  (cytosol)
   Genes: BHNFPM_01548

5. Pyruvate dehydrogenase, EC 1.2.1.51, 1.2.4.1, 1.8.1.4, 2.3.1.12
   CoA + NAD+ + Pyruvate -> Acetyl-CoA + CO2 + NADH  (cytosol)
   Genes: BHNFPM_00322 or BHNFPM_03304 or (BHNFPM_00542 and BHNFPM_01868 and BHNFPM_01870 and BHNFPM_01871) or (BHNFPM_01868 and BHNFPM_01869 and BHNFPM_01870 and BHNFPM_01871)

6. Pyruvate-ferredoxin oxidoreductase, EC 1.2.7.1, 1.2.7.11
   CoA + 2 Oxidized ferredoxin + Pyruvate -> Acetyl-CoA + CO2 + 2 Reduced ferredoxin + H+  (cytosol)

7. Glucose-1-phosphatase, EC 3.1.3.10
   D-Glucose 1-phosphate + H2O -> D-Glucose + Phosphate  (cytosol)
   Genes: BHNFPM_01175 or BHNFPM_03398

8. Aldose 1-epimerase (glucose)
   D-Glucose (glc__bD_c) <-> D-Glucose (glc__D_c)  (cytosol)
   Genes: BHNFPM_03863

9. Hexokinase (D-glucose:ATP), EC 2.7.1.1, 2.7.1.2
   ATP + D-Glucose -> ADP + D-Glucose 6-phosphate + H+  (cytosol)
   Genes: BHNFPM_00377 or BHNFPM_02913 or BHNFPM_03981

10. Glucose-6-phosphate phosphatase, EC 3.1.3.58, 3.1.3.9
   D-Glucose 6-phosphate + H2O -> D-Glucose + Phosphate  (cytosol)
   Genes: BHNFPM_00806 or BHNFPM_01471

11. Glucose-6-phosphate isomerase, EC 5.3.1.9
   D-Glucose 6-phosphate <-> D-Fructose 6-phosphate  (cytosol)
   Genes: BHNFPM_03421

12. Phosphofructokinase, EC 2.7.1.11
   ATP + D-Fructose 6-phosphate -> ADP + D-Fructose 1,6-bisphosphate + H+  (cytosol)
   Genes: BHNFPM_03215

13. Fructose-bisphosphate aldolase, EC 4.1.2.13
   D-Fructose 1,6-bisphosphate <-> Dihydroxyacetone phosphate + Glyceraldehyde 3-phosphate  (cytosol)
   Genes: BHNFPM_04177

14. Triose-phosphate isomerase, EC 5.3.1.1
   Dihydroxyacetone phosphate <-> Glyceraldehyde 3-phosphate  (cytosol)
   Genes: BHNFPM_03657

15. Glyceraldehyde-3-phosphate dehydrogenase, EC 1.2.1.12, 1.2.1.59
   Glyceraldehyde 3-phosphate + NAD+ + Phosphate <-> 3-Phospho-D-glyceroyl phosphate + H+ + NADH  (cytosol)
   Genes: BHNFPM_03659

16. Glyceraldehyde-3-phosphate dehydrogenase (NAD(P)+) (phosphorylating), EC 1.2.1.13, 1.2.1.59
   3-Phospho-D-glyceroyl phosphate + H+ + NADPH -> Glyceraldehyde 3-phosphate + NADP+ + Phosphate  (cytosol)
   Genes: BHNFPM_03198

17. Phosphoglycerate kinase, EC 2.7.2.3
   3-Phospho-D-glycerate + ATP <-> 3-Phospho-D-glyceroyl phosphate + ADP  (cytosol)
   Genes: BHNFPM_03658

18. Fructose-bisphosphatase, EC 3.1.3.11
   D-Fructose 1,6-bisphosphate + H2O -> D-Fructose 6-phosphate + Phosphate  (cytosol)
   Genes: BHNFPM_03398 or BHNFPM_04174

19. Glucose-6-phosphateisomerase,glycosome
   Alpha-D-glucose 6 phosphate <-> D-Fructose 6-phosphate  (cytosol)

20. Glycine-cleavage complex, EC 1.8.1.4
   Dihydrolipolprotein H2S2X + NAD+ -> H+ + Lipoylprotein S2X + NADH  (cytosol)
   Genes: BHNFPM_00322 or BHNFPM_03304 or (BHNFPM_00322 and BHNFPM_02875)

21. Glucose-1-phosphate adenylyltransferase, EC 2.7.7.27
   ATP + D-Glucose 1-phosphate + H+ -> ADPglucose + Diphosphate  (cytosol)
   Genes: BHNFPM_03363 or BHNFPM_03364 or BHNFPM_03886

22. Glucokinase/hexokinase (glc-A)
   ATP + Alpha D-glucose -> ADP + Alpha-D-glucose 6 phosphate + H+  (cytosol)
   Genes: BHNFPM_03981

23. Phosphoglycerate mutase, EC 5.4.2.1, 5.4.2.11, 5.4.2.12
   D-Glycerate 2-phosphate <-> 3-Phospho-D-glycerate  (cytosol)
   Genes: BHNFPM_01187 or BHNFPM_01302 or BHNFPM_02519 or BHNFPM_03632 or BHNFPM_03656 or BHNFPM_04062

Genes: BHNFPM_00823, BHNFPM_00840, BHNFPM_03655, BHNFPM_04177, BHNFPM_03398, BHNFPM_04174, BHNFPM_01175, BHNFPM_00806, BHNFPM_01471, BHNFPM_03863, BHNFPM_03659, BHNFPM_03198, BHNFPM_00322, BHNFPM_03304, BHNFPM_02875, BHNFPM_03363, BHNFPM_03364, BHNFPM_03886, BHNFPM_03981, BHNFPM_00377, BHNFPM_02913, BHNFPM_01548, BHNFPM_00542, BHNFPM_01868, BHNFPM_01870, BHNFPM_01871, BHNFPM_01869, BHNFPM_03215, BHNFPM_03421, BHNFPM_03658, BHNFPM_01187, BHNFPM_01302, BHNFPM_02519, BHNFPM_03632, BHNFPM_03656, BHNFPM_04062, BHNFPM_03214, BHNFPM_03657